Pathway: Terpenoid backbone biosynthesis - Bacillus amyloliquefaciens DSM 7
KEGG pathway bao00900
Organism: Bacillus amyloliquefaciens DSM 7 (Prokaryotes > Bacteria > Bacilli > Bacillus)
Genes are placed on KEGG's reference pathway by orthology. The organism may not use every step.
Class: Metabolism > Metabolism of terpenoids and polyketides

Terpenoids, also known as isoprenoids, are a large class of natural products consisting of isoprene (C5) units. There are two biosynthetic pathways, the mevalonate pathway and the non-mevalonate pathway or the MEP/DOXP pathway, for the terpenoid building blocks: isopentenyl diphosphate (IPP) and dimethylallyl diphosphate (DMAPP). The action of prenyltransferases then generates higher-order building blocks: geranyl diphosphate (GPP), farsenyl diphosphate (FPP), and geranylgeranyl diphosphate (GGPP), which are the precursors of monoterpenoids (C10), sesquiterpenoids (C15), and diterpenoids (C20), respectively. Condensation of these building blocks gives rise to the precursors of sterols (C30) and carotenoids (C40). The MEP/DOXP pathway is absent in higher animals and fungi, but in green plants the MEP/DOXP and mevalonate pathways co-exist in separate cellular compartments. The MEP/DOXP pathway, operating in the plastids, is responsible for the formation of essential oil monoterpenes and linalyl acetate, some sesquiterpenes, diterpenes, and carotenoids and phytol. The mevalonate pathway, operating in the cytosol, gives rise to triterpenes, sterols, and most sesquiterpenes.

## C5 isoprenoid biosynthesis, non-mevalonate pathway (module M00096, complete in this genome)
1) D-Glyceraldehyde 3-phosphate + Pyruvate <=> 1-Deoxy-D-xylulose 5-phosphate. Pyruvate + D-Glyceraldehyde 3-phosphate <=> 1-Deoxy-D-xylulose 5-phosphate + CO2 (R05636, EC 2.2.1.7). Catalysed by 1-deoxy-D-xylulose-5-phosphate synthase: dxs (BAMF_2331).
2) 1-Deoxy-D-xylulose 5-phosphate => 2-C-Methyl-D-erythritol 4-phosphate. 2-C-Methyl-D-erythritol 4-phosphate + NADP+ <=> 1-Deoxy-D-xylulose 5-phosphate + NADPH + H+ (R05688, EC 1.1.1.267). Catalysed by 1-deoxy-D-xylulose-5-phosphate reductoisomerase: dxr (BAMF_1727).
3) 2-C-Methyl-D-erythritol 4-phosphate => 4-(Cytidine 5'-diphospho)-2-C-methyl-D-erythritol. 2-C-Methyl-D-erythritol 4-phosphate + CTP <=> 4-(Cytidine 5'-diphospho)-2-C-methyl-D-erythritol + Diphosphate (R05633, EC 2.7.7.60). Catalysed by 2-C-methyl-D-erythritol 4-phosphate cytidylyltransferase: ispD (BAMF_0089).
4) 4-(Cytidine 5'-diphospho)-2-C-methyl-D-erythritol => 2-Phospho-4-(cytidine 5'-diphospho)-2-C-methyl-D-erythritol. 4-(Cytidine 5'-diphospho)-2-C-methyl-D-erythritol + ATP <=> 2-Phospho-4-(cytidine 5'-diphospho)-2-C-methyl-D-erythritol + ADP (R05634, EC 2.7.1.148). Catalysed by 4-diphosphocytidyl-2-C-methyl-D-erythritol kinase: ispE (BAMF_0046).
5) 2-Phospho-4-(cytidine 5'-diphospho)-2-C-methyl-D-erythritol => 2-C-Methyl-D-erythritol 2,4-cyclodiphosphate. 2-Phospho-4-(cytidine 5'-diphospho)-2-C-methyl-D-erythritol <=> 2-C-Methyl-D-erythritol 2,4-cyclodiphosphate + CMP (R05637, EC 4.6.1.12). Catalysed by 2-C-methyl-D-erythritol 2,4-cyclodiphosphate synthase: ispF (BAMF_0090).
6) 2-C-Methyl-D-erythritol 2,4-cyclodiphosphate => 1-Hydroxy-2-methyl-2-butenyl 4-diphosphate. 2-C-Methyl-D-erythritol 2,4-cyclodiphosphate + 2 Reduced ferredoxin <=> 1-Hydroxy-2-methyl-2-butenyl 4-diphosphate + H2O + 2 Oxidized ferredoxin (R08689, EC 1.17.7.1). Catalysed by (E)-4-hydroxy-3-methylbut-2-enyl-diphosphate synthase: ispG (BAMF_2405). Alternatively: 1-Hydroxy-2-methyl-2-butenyl 4-diphosphate + H2O + Oxidized flavodoxin <=> 2-C-Methyl-D-erythritol 2,4-cyclodiphosphate + Reduced flavodoxin (R10859, EC 1.17.7.3). Catalysed by (E)-4-hydroxy-3-methylbut-2-enyl-diphosphate synthase: ispG.
7) 1-Hydroxy-2-methyl-2-butenyl 4-diphosphate => Isopentenyl diphosphate. 1-Hydroxy-2-methyl-2-butenyl 4-diphosphate + 2 Reduced ferredoxin + 2 H+ <=> Isopentenyl diphosphate + 2 Oxidized ferredoxin + H2O (R05884, EC 1.17.7.4). Catalysed by 4-hydroxy-3-methylbut-2-en-1-yl diphosphate reductase: ispH (BAMF_2414).
8) Isopentenyl diphosphate <=> Dimethylallyl diphosphate (R01123, EC 5.3.3.2). Catalysed by isopentenyl-diphosphate Delta-isomerase: seaA (BAMF_2188).

## C10-C20 isoprenoid biosynthesis, bacteria (module M00364, complete in this genome)
1) Dimethylallyl diphosphate + Isopentenyl diphosphate => Geranyl diphosphate. Dimethylallyl diphosphate + Isopentenyl diphosphate <=> Diphosphate + Geranyl diphosphate (R01658, EC 2.5.1.1). Catalysed by geranylgeranyl diphosphate synthase, type II: ispA3 (BAMF_2332).
2) Geranyl diphosphate + Isopentenyl diphosphate => trans,trans-Farnesyl diphosphate. Geranyl diphosphate + Isopentenyl diphosphate <=> Diphosphate + trans,trans-Farnesyl diphosphate (R02003, EC 2.5.1.10). Catalysed by geranylgeranyl diphosphate synthase, type II: ispA3.
3) trans,trans-Farnesyl diphosphate + Isopentenyl diphosphate => Geranylgeranyl diphosphate. trans,trans-Farnesyl diphosphate + Isopentenyl diphosphate <=> Diphosphate + Geranylgeranyl diphosphate (R02061, EC 2.5.1.29). Catalysed by geranylgeranyl diphosphate synthase, type II: ispA3.

## Further reactions
- Acetyl-CoA <=> Acetoacetyl-CoA. 2 Acetyl-CoA <=> CoA + Acetoacetyl-CoA (R00238, EC 2.3.1.9). Catalysed by acetyl-CoA C-acetyltransferase: yhfS (BAMF_1122), mmgA (BAMF_2315).
- trans-Anhydromevalonate 5-phosphate => Isopentenyl phosphate. trans-Anhydromevalonate 5-phosphate <=> Isopentenyl phosphate + CO2 (R12895, EC 4.1.1.126). Catalysed by flavin prenyltransferase: bsdB (BAMF_0323).
- 1-Hydroxy-2-methyl-2-butenyl 4-diphosphate => Dimethylallyl diphosphate. Dimethylallyl diphosphate + 2 Oxidized ferredoxin + H2O <=> 1-Hydroxy-2-methyl-2-butenyl 4-diphosphate + 2 Reduced ferredoxin + 2 H+ (R08210, EC 1.17.7.4). Catalysed by 4-hydroxy-3-methylbut-2-en-1-yl diphosphate reductase: ispH.
- trans,trans-Farnesyl diphosphate => di-trans,poly-cis-Undecaprenyl diphosphate. trans,trans-Farnesyl diphosphate + 8 Isopentenyl diphosphate <=> di-trans,poly-cis-Undecaprenyl diphosphate + 8 Diphosphate (R06447, EC 2.5.1.31). Catalysed by undecaprenyl diphosphate synthase: uppS (BAMF_1725).
- trans,trans-Farnesyl diphosphate => all-trans-Heptaprenyl diphosphate. trans,trans-Farnesyl diphosphate + 4 Isopentenyl diphosphate <=> all-trans-Heptaprenyl diphosphate + 4 Diphosphate (R09247, EC 2.5.1.30). Catalysed by heptaprenyl diphosphate synthase component 1: hepS (BAMF_2177); heptaprenyl diphosphate synthase component 2: hepT (BAMF_2175).

## Compounds on the reference map, across all species
Pyruvate; Acetyl-CoA; D-Glyceraldehyde 3-phosphate; Isopentenyl diphosphate; Dimethylallyl diphosphate; Acetoacetyl-CoA; Geranyl diphosphate; Geranylgeranyl diphosphate; (S)-3-Hydroxy-3-methylglutaryl-CoA; (R)-Mevalonate; trans,trans-Farnesyl diphosphate; (R)-5-Phosphomevalonate; (2E,6E)-Farnesol; (R)-5-Diphosphomevalonate; all-trans-Hexaprenyl diphosphate; cis-1,4-Polyisoprene; 2-trans,6-trans-Farnesal; all-trans-Nonaprenyl diphosphate; all-trans-Octaprenyl diphosphate; all-trans-Heptaprenyl diphosphate; Protein C-terminal S-farnesyl-L-cysteine; di-trans,poly-cis-Undecaprenyl diphosphate; Protein C-terminal S-farnesyl-L-cysteine methyl ester; Phytyl diphosphate; ditrans,polycis-Polyprenyl diphosphate; Polyprenol; 2-C-Methyl-D-erythritol 4-phosphate; 4-(Cytidine 5'-diphospho)-2-C-methyl-D-erythritol; 2-Phospho-4-(cytidine 5'-diphospho)-2-C-methyl-D-erythritol; 1-Deoxy-D-xylulose 5-phosphate; 2-C-Methyl-D-erythritol 2,4-cyclodiphosphate; 1-Hydroxy-2-methyl-2-butenyl 4-diphosphate; Isoprene; 2-cis,6-trans-Farnesyl diphosphate; all-trans-Decaprenyl diphosphate; trans,octacis-Decaprenyl diphosphate; Farnesylcysteine; 2-cis,6-cis-Farnesyl diphosphate; tritrans,heptacis-Undecaprenyl diphosphate; trans,polycis-Polyprenyl diphosphate; S-Farnesyl protein; trans,trans-Farnesyl phosphate; Isopentenyl phosphate; (R)-Mevalonate 3-phosphate; (R)-Mevalonate 3,5-bisphosphate; trans-Anhydromevalonate 5-phosphate

## Modules complete in this genome
- C10-C20 isoprenoid biosynthesis, bacteria (M00364)
- C5 isoprenoid biosynthesis, non-mevalonate pathway (M00096)

## Related pathways
- Glycolysis / Gluconeogenesis; Ubiquinone and other terpenoid-quinone biosynthesis; Cysteine and methionine metabolism; Carotenoid biosynthesis
